Cardiolipin Biosynthesis CL(20:4(5Z,8Z,11Z,14Z)/20:2(11Z,14Z)/20:5(5Z,8Z,11Z,14Z,17Z)/16:0) (SMP0330091)

Organism: Mus musculus
Category: Metabolite Pathway / Metabolic

Description
Cardiolipin (CL) is an important component of the inner mitochondrial membrane where it constitutes about 20% of the total lipid composition. It is essential for the optimal function of numerous enzymes that are involved in mitochondrial energy metabolism (Wikipedia). Cardiolipin biosynthesis occurs mainly in the mitochondria, but there also exists an alternative synthesis route for CDP-diacylglycerol that takes place in the endoplasmic reticulum. This second route may supplement this pathway. All membrane-localized enzymes are coloured dark green in the image. First, dihydroxyacetone phosphate (or glycerone phosphate) from glycolysis is used by the cytosolic enzyme glycerol-3-phosphate dehydrogenase [NAD(+)] to synthesize sn-glycerol 3-phosphate. Second, the mitochondrial outer membrane enzyme glycerol-3-phosphate acyltransferase esterifies an acyl-group to the sn-1 position of sn-glycerol 3-phosphate to form 1-acyl-sn-glycerol 3-phosphate (lysophosphatidic acid or LPA). Third, the enzyme 1-acyl-sn-glycerol-3-phosphate acyltransferase converts LPA into phosphatidic acid (PA or 1,2-diacyl-sn-glycerol 3-phosphate) by esterifying an acyl-group to the sn-2 position of the glycerol backbone. PA is then transferred to the inner mitochondrial membrane to continue cardiolipin synthesis. Fourth, magnesium-dependent phosphatidate cytidylyltransferase catalyzes the conversion of PA into CDP-diacylglycerol. Fifth, CDP-diacylglycerol--glycerol-3-phosphate 3-phosphatidyltransferase synthesizes phosphatidylglycerophosphate (PGP). Sixth, phosphatidylglycerophosphatase and protein-tyrosine phosphatase dephosphorylates PGP to form phosphatidylglycerol (PG). Last, cardiolipin synthase catalyzes the synthesis of cardiolipin by transferring a phosphatidyl group from a second CDP-diacylglycerol to PG. It requires a divalent metal cation cofactor.

References
PMID 3027100, PMID 3755721, PMID 3015943, PMID 1721057, PMID 16682971, PMID 16141072